A KEGG organism pathway
Organism: Treponema pallidum subsp. pallidum Mexico A (Prokaryotes > Bacteria > Spirochaetota > Treponema)
Genes are placed on KEGG's reference pathway by orthology. The organism may not use every step.

[Reaction sequence 1 (genes listed for only part of it)]
1) alpha-D-Glucose => alpha-D-Glucose 6-phosphate. ATP + alpha-D-Glucose <=> ADP + alpha-D-Glucose 6-phosphate (R01786, EC 2.7.1.1). Catalysed by hexokinase: TPAMA_0505.
2) alpha-D-Glucose 6-phosphate <=> D-Fructose 6-phosphate (R13199, EC 5.3.1.9). Catalysed by glucose-6-phosphate isomerase: pgi (TPAMA_0475).
3) D-Fructose 6-phosphate => D-Fructose 1,6-bisphosphate. ATP + D-Fructose 6-phosphate <=> ADP + D-Fructose 1,6-bisphosphate (R00756, EC 2.7.1.11). Catalysed by 6-phosphofructokinase 1: pfk (TPAMA_0108).
4) D-Fructose 1,6-bisphosphate <=> Glycerone phosphate + D-Glyceraldehyde 3-phosphate (R01068, EC 4.1.2.13). Catalysed by fructose-bisphosphate aldolase, class II: fbaB (TPAMA_0662).
5) Glycerone phosphate <=> D-Glyceraldehyde 3-phosphate. D-Glyceraldehyde 3-phosphate <=> Glycerone phosphate (R01015, EC 5.3.1.1). Catalysed by triosephosphate isomerase (TIM): tpiA (TPAMA_0537).
6) D-Glyceraldehyde 3-phosphate <=> 3-Phospho-D-glyceroyl phosphate. D-Glyceraldehyde 3-phosphate + Orthophosphate + NAD+ <=> 3-Phospho-D-glyceroyl phosphate + NADH + H+ (R01061, EC 1.2.1.12). Catalysed by glyceraldehyde 3-phosphate dehydrogenase (phosphorylating): gap (TPAMA_0844).
7) 3-Phospho-D-glyceroyl phosphate <=> 3-Phospho-D-glycerate. ATP + 3-Phospho-D-glycerate <=> ADP + 3-Phospho-D-glyceroyl phosphate (R01512, EC 2.7.2.3). Catalysed by phosphoglycerate kinase: pgk (TPAMA_0538).
8) 3-Phospho-D-glycerate <=> 2-Phospho-D-glycerate. 2-Phospho-D-glycerate <=> 3-Phospho-D-glycerate (R01518, EC 5.4.2.11). Catalysed by 2,3-bisphosphoglycerate-dependent phosphoglycerate mutase: TPAMA_0168.
9) 2-Phospho-D-glycerate <=> Phosphoenolpyruvate. 2-Phospho-D-glycerate <=> Phosphoenolpyruvate + H2O (R00658, EC 4.2.1.11). Catalysed by enolase 1/2/3: eno (TPAMA_0817).
10) Phosphoenolpyruvate => Pyruvate. Reaction R00200. No gene is listed for this step.

[Reaction sequence 2 (genes listed for only part of it)]
1) Oxaloacetate => Phosphoenolpyruvate. GTP + Oxaloacetate <=> GDP + Phosphoenolpyruvate + CO2 (R00431, EC 4.1.1.32). Catalysed by phosphoenolpyruvate carboxykinase (GTP): pckG (TPAMA_0122). Alternatively: ITP + Oxaloacetate <=> IDP + Phosphoenolpyruvate + CO2 (R00726, EC 4.1.1.32). Catalysed by phosphoenolpyruvate carboxykinase (GTP): pckG.
2) Phosphoenolpyruvate <=> 2-Phospho-D-glycerate. Reaction R00658 (eno), as in step 9 of reaction sequence 1.
3) 2-Phospho-D-glycerate <=> 3-Phospho-D-glycerate. Reaction R01518 (TPAMA_0168), as in step 8 of reaction sequence 1.
4) 3-Phospho-D-glycerate <=> 3-Phospho-D-glyceroyl phosphate. Reaction R01512 (pgk), as in step 7 of reaction sequence 1.
5) 3-Phospho-D-glyceroyl phosphate <=> D-Glyceraldehyde 3-phosphate. Reaction R01061 (gap), as in step 6 of reaction sequence 1.
6) D-Glyceraldehyde 3-phosphate <=> Glycerone phosphate. Reaction R01015 (tpiA), as in step 5 of reaction sequence 1.
7) Glycerone phosphate + D-Glyceraldehyde 3-phosphate <=> D-Fructose 1,6-bisphosphate. Reaction R01068 (fbaB), as in step 4 of reaction sequence 1.
8) D-Fructose 1,6-bisphosphate => D-Fructose 6-phosphate. Reaction R00762. No gene is listed for this step.

[Further reactions]
Pyruvate <=> Acetyl-CoA. 2 Reduced ferredoxin + Acetyl-CoA + CO2 + 2 H+ <=> 2 Oxidized ferredoxin + Pyruvate + CoA (R01196, EC 1.2.7.1). Catalysed by pyruvate-ferredoxin/flavodoxin oxidoreductase: TPAMA_0939.
beta-D-Glucose => beta-D-Glucose 6-phosphate. ATP + beta-D-Glucose <=> ADP + beta-D-Glucose 6-phosphate (R01600, EC 2.7.1.1). Catalysed by hexokinase: TPAMA_0505.
alpha-D-Glucose 6-phosphate <=> beta-D-Glucose 6-phosphate (R02739, EC 5.3.1.9). Catalysed by glucose-6-phosphate isomerase: pgi.
alpha-D-Glucose 6-phosphate <=> beta-D-Fructose 6-phosphate (R02740, EC 5.3.1.9). Catalysed by glucose-6-phosphate isomerase: pgi.
D-Fructose 6-phosphate <=> D-Fructose 1,6-bisphosphate. Diphosphate + D-Fructose 6-phosphate <=> Orthophosphate + D-Fructose 1,6-bisphosphate (R00764, EC 2.7.1.90). Catalysed by diphosphate-dependent phosphofructokinase: pfp (TPAMA_0542).
Pyruvate <=> Phosphoenolpyruvate. ATP + Pyruvate + Orthophosphate <=> AMP + Phosphoenolpyruvate + Diphosphate (R00206, EC 2.7.9.1). Catalysed by pyruvate, orthophosphate dikinase: ppdK (TPAMA_0746).
D-Glucose 1-phosphate <=> alpha-D-Glucose 6-phosphate (R00959, EC 5.4.2.2). Catalysed by phosphoglucomutase: TPAMA_0642.

The pathway described above: Glycolysis / Gluconeogenesis - Treponema pallidum subsp. pallidum Mexico A
KEGG pathway tpo00010
Class: Metabolism > Carbohydrate metabolism

[Modules complete in this genome]
Pyruvate oxidation, pyruvate => acetyl-CoA (M00307)
